Transport in an organism or community that the file does not name (part 16 of 78)
Subsystem of HepG2_ecModel_batch (SysBioChalmers/EnzymeConstrained_humanModels), a genome-scale metabolic model of an organism or community that the file does not name. It holds 16366 reactions and 2061 genes.
The model file names no subsystems; reactions are grouped by the subsystem or pathway that their identifiers have in BiGG, VMH, KEGG or MetaCyc, so a group may be only a fragment of its pathway.

reaction | equation | compartment | EC | gene rule | PMID
HMR_6756_REVNo4: (reversible) (No4) | 0.000387417 prot_P08319 [extracellular] + pmet_HMR_6756_REV [cytosol] => 3,4-dihydroxymandelaldehyde [cytosol] + H+ [cytosol] + NADH [cytosol] | several | - | - | -
HMR_1129_REVNo4: (reversible) (No4) | 3.12813e-05 prot_P08319 [extracellular] + pmet_HMR_1129_REV [cytosol] => 20-OH-LTB4 [cytosol] + NAD+ [cytosol] | several | - | - | -
HMR_1130_REVNo4: (reversible) (No4) | 3.12813e-05 prot_P08319 [extracellular] + pmet_HMR_1130_REV [mitochondria] => 20-OH-LTB4 [mitochondria] + NAD+ [mitochondria] | several | - | - | -
HMR_1131_REVNo4: (reversible) (No4) | 3.12813e-05 prot_P08319 [extracellular] + pmet_HMR_1131_REV [endoplasmic reticulum] => 20-OH-LTB4 [endoplasmic reticulum] + NAD+ [endoplasmic reticulum] | several | - | - | -
HMR_0453_REVNo6: (reversible) (No6) | 9.812e-07 prot_P08319 [extracellular] + pmet_HMR_0453_REV [cytosol] => glyceraldehyde [cytosol] + H+ [cytosol] + NADPH [cytosol] | several | - | - | -
HMR_1684_REVNo4: (reversible) (No4) | 0.000387417 prot_P08319 [extracellular] + pmet_HMR_1684_REV [cytosol] => 3alpha,7alpha-dihydroxy-5beta-cholestan-26-al [cytosol] + H+ [cytosol] + NADH [cytosol] | several | - | - | -
draw_prot_P08397 | 39.3298 prot_pool [peroxisome] => prot_P08397 [extracellular] | several | - | HMBS | -
HMR_4746No1: (No1) | H2O [cytosol] + 4 porphobilinogen [cytosol] + 0.00444444 prot_P08397 [extracellular] => hydroxymethylbilane [cytosol] + 4 NH3 [cytosol] | several | - | - | -
HMR_4748No1: (No1) | hydroxymethylbilane [cytosol] + 3.1211e-07 prot_P10746 [extracellular] => H2O [cytosol] + uroporphyrinogen III [cytosol] | several | - | - | -
draw_prot_P08559 | 43.2953 prot_pool [peroxisome] => prot_P08559 [extracellular] | several | - | PDHA1 [unknown_186] | -
HMR_4137No3: (No3) | pmet_HMR_4137 [mitochondria] + 3.97393e-06 prot_P08559 [extracellular] => acetyl-CoA [mitochondria] + CO2 [mitochondria] + H+ [mitochondria] + NADH [mitochondria] | several | - | - | -
HMR_6410No1: (No1) | 3.97393e-06 prot_P08559 [extracellular] + pmet_HMR_6410 [mitochondria] => CO2 [mitochondria] + S-acetyldihydrolipoamide [mitochondria] | several | - | - | -
HMR_6412No1: (No1) | CoA [mitochondria] + S-acetyldihydrolipoamide [mitochondria] + 4.29553e-06 prot_P10515 [extracellular] => acetyl-CoA [mitochondria] + dihydrolipoamide [mitochondria] | several | - | - | -
draw_prot_P08574 | 35.4219 prot_pool [peroxisome] => prot_P08574 [extracellular] | several | - | CYC1 | -
HMR_6918No8: (No8) | pmet_HMR_6918 [mitochondria] + 1.98413e-06 prot_P08574 [extracellular] => 2 ferrocytochrome C [mitochondria] + 4 H+ [cytosol] + ubiquinone [mitochondria] | several | - | - | -
draw_prot_P08581 | 155.54 prot_pool [peroxisome] => prot_P08581 [extracellular] | several | - | MET [unknown_187] | -
HMR_7617No19: (No19) | pmet_HMR_7617 [cytosol] + 5.05051e-06 prot_P08581 [extracellular] => tyrosine-phosphate [cytosol] + ADP [cytosol] | several | - | - | -
draw_prot_P08684 | 57.3426 prot_pool [peroxisome] => prot_P08684 [extracellular] | several | - | CYP3A4 [unknown_188] | -
HMR_1810No1: (No1) | 5beta-cholestan-3alpha,7alpha,12alpha-triol [endoplasmic reticulum] + H+ [endoplasmic reticulum] + NADPH [endoplasmic reticulum] + O2 [endoplasmic reticulum] + 2.17865e-05 prot_P08684 [extracellular] => 5beta-cholestane-3alpha,7alpha,12alpha,25-tetrol [endoplasmic reticulum] + H2O [endoplasmic reticulum] + NADP+ [endoplasmic reticulum] | several | - | - | -
HMR_1811No1: (No1) | 5beta-cholestane-3alpha,7alpha,12alpha,25-tetrol [endoplasmic reticulum] + H+ [endoplasmic reticulum] + NADPH [endoplasmic reticulum] + O2 [endoplasmic reticulum] + 0.00380518 prot_Q02318 [extracellular] => 5beta-cholestane-3alpha,7alpha,12alpha,24s,25-pentol [endoplasmic reticulum] + H2O [endoplasmic reticulum] + NADP+ [endoplasmic reticulum] | several | - | - | -
draw_prot_P08686 | 55.887 prot_pool [peroxisome] => prot_P08686 [extracellular] | several | - | CYP21A2 [unknown_189] | -
HMR_1990No1: (No1) | cortisol [cytosol] + H2O [cytosol] + NADP+ [cytosol] + 6.94444e-05 prot_P08686 [extracellular] => 21-deoxycortisol [cytosol] + H+ [cytosol] + NADPH [cytosol] + O2 [cytosol] | several | - | - | -
HMR_2005No1: (No1) | allopregnanolone [cytosol] + H+ [cytosol] + NADH [cytosol] + O2 [cytosol] + 6.94444e-05 prot_P08686 [extracellular] => 21-hydroxyallopregnanolone [cytosol] + H2O [cytosol] + NAD+ [cytosol] | several | - | - | -
HMR_2007No1: (No1) | H+ [cytosol] + NADPH [cytosol] + O2 [cytosol] + progesterone [cytosol] + 9.92063e-05 prot_P08686 [extracellular] => 11-deoxycorticosterone [cytosol] + H2O [cytosol] + NADP+ [cytosol] | several | - | - | -
draw_prot_P08842 | 65.4917 prot_pool [peroxisome] => prot_P08842 [extracellular] | several | - | STS | -
HMR_7945No1: (No1) | estrone 3-sulfate [endoplasmic reticulum] + H2O [endoplasmic reticulum] + 4.28669e-05 prot_P08842 [extracellular] => estrone [endoplasmic reticulum] + sulfate [endoplasmic reticulum] | several | - | - | -
HMR_7948No1: (No1) | H2O [endoplasmic reticulum] + pregnenolone sulfate [endoplasmic reticulum] + 4.28669e-05 prot_P08842 [extracellular] => pregnenolone [endoplasmic reticulum] + sulfate [endoplasmic reticulum] | several | - | - | -
HMR_7950No1: (No1) | cholesterol-sulfate [endoplasmic reticulum] + H2O [endoplasmic reticulum] + 4.28669e-05 prot_P08842 [extracellular] => cholesterol [endoplasmic reticulum] + sulfate [endoplasmic reticulum] | several | - | - | -
HMR_1581No1: (No1) | cholesterol [endoplasmic reticulum] + H+ [endoplasmic reticulum] + NADPH [endoplasmic reticulum] + O2 [endoplasmic reticulum] + 0.0347222 prot_P22680 [extracellular] => 7alpha-hydroxycholesterol [endoplasmic reticulum] + H2O [endoplasmic reticulum] + NADP+ [endoplasmic reticulum] | several | - | - | -
HMR_1584No1: (No1) | 7alpha-hydroxycholesterol [endoplasmic reticulum] + NAD+ [endoplasmic reticulum] + 0.0015753 prot_Q9H2F3 [extracellular] => 7alpha-hydroxycholest-4-en-3-one [endoplasmic reticulum] + H+ [endoplasmic reticulum] + NADH [endoplasmic reticulum] | several | - | - | -
HMR_1590No1: (No1) | 7alpha-hydroxycholest-4-en-3-one [endoplasmic reticulum] + H+ [endoplasmic reticulum] + NADH [endoplasmic reticulum] + O2 [endoplasmic reticulum] + 0.000614915 prot_Q9UNU6 [extracellular] => 7alpha,12alpha-dihydroxycholest-4-en-3-one [endoplasmic reticulum] + H2O [endoplasmic reticulum] + NAD+ [endoplasmic reticulum] | several | - | - | -
HMR_1585No1: (No1) | 7alpha-hydroxycholesterol [endoplasmic reticulum] + NADP+ [endoplasmic reticulum] + 0.0015753 prot_Q9H2F3 [extracellular] => 7alpha-hydroxycholest-4-en-3-one [endoplasmic reticulum] + H+ [endoplasmic reticulum] + NADPH [endoplasmic reticulum] | several | - | - | -
HMR_7952No1: (No1) | dehydroepiandrosterone sulfate [endoplasmic reticulum] + H2O [endoplasmic reticulum] + 4.28669e-05 prot_P08842 [extracellular] => dehydroepiandrosterone [endoplasmic reticulum] + sulfate [endoplasmic reticulum] | several | - | - | -
HMR_2038No2: (No2) | 4.28669e-05 prot_P08842 [extracellular] + pmet_HMR_2038 [cytosol] => estrone [cytosol] + sulfate [cytosol] | several | - | - | -
HMR_0794No1: (No1) | dehydroepiandrosterone sulfate [cytosol] + H2O [cytosol] + 4.28669e-05 prot_P08842 [extracellular] => dehydroepiandrosterone [cytosol] + sulfate [cytosol] | several | - | - | -
draw_prot_P09104 | 47.2681 prot_pool [peroxisome] => prot_P09104 [extracellular] | several | - | ENO2 [unknown_190] | -
HMR_4363No3: (No3) | pmet_HMR_4363 [cytosol] + 3.40081e-06 prot_P09104 [extracellular] => H2O [cytosol] + PEP [cytosol] | several | - | - | -
HMR_4363_REVNo3: (reversible) (No3) | 3.40081e-06 prot_P09104 [extracellular] + pmet_HMR_4363_REV [cytosol] => 2-phospho-D-glycerate [cytosol] | several | - | - | -
draw_prot_P09110 | 44.2917 prot_pool [peroxisome] => prot_P09110 [extracellular] | several | - | ACAA1 [unknown_191] | -
HMR_2513No1: (No1) | pmet_HMR_2513 [peroxisome] + 1.87688e-05 prot_P09110 [extracellular] => (4Z,7Z,10Z,13Z,16Z,19Z)-docosahexaenoyl-CoA [peroxisome] + acetyl-CoA [peroxisome] | several | - | - | -
HMR_2411No1: (No1) | 1.87688e-05 prot_P09110 [extracellular] + pmet_HMR_2411 [peroxisome] => (4Z,7Z,10Z,13Z,16Z)-docosapentaenoyl-CoA [peroxisome] + acetyl-CoA [peroxisome] | several | - | - | -
HMR_3465No1: (No1) | 1.87688e-05 prot_P09110 [extracellular] + pmet_HMR_3465 [peroxisome] => acetyl-CoA [peroxisome] + gamma-linolenoyl-CoA [peroxisome] | several | - | - | -
HMR_3469No1: (No1) | 0.000198413 prot_P09110 [extracellular] + pmet_HMR_3469 [peroxisome] => 3-oxo-(6Z,9Z,12Z)-octadecatrienoyl-CoA [peroxisome] + CoA [peroxisome] | several | - | - | -
HMR_1065No1: (No1) | 1.87688e-05 prot_P09110 [extracellular] + pmet_HMR_1065 [cytosol] => 9,10-epoxy-(6Z,12Z)-octadecadienoic acid [cytosol] + acetyl-CoA [cytosol] + AMP [cytosol] + H2O2 [cytosol] + NADH [cytosol] + PPi [cytosol] | several | - | - | -
HMR_1067No1: (No1) | 1.87688e-05 prot_P09110 [extracellular] + pmet_HMR_1067 [cytosol] => 5,6-epoxy-(8Z)-tetradecenoic acid [cytosol] + acetyl-CoA [cytosol] + AMP [cytosol] + H2O2 [cytosol] + NADH [cytosol] + PPi [cytosol] | several | - | - | -
HMR_1068No1: (No1) | 1.87688e-05 prot_P09110 [extracellular] + pmet_HMR_1068 [cytosol] => 12,13-epoxy-(6Z,9Z)-octadecadienoic acid [cytosol] + acetyl-CoA [cytosol] + AMP [cytosol] + H2O2 [cytosol] + NADH [cytosol] + PPi [cytosol] | several | - | - | -
HMR_1070No1: (No1) | 1.87688e-05 prot_P09110 [extracellular] + pmet_HMR_1070 [cytosol] => 8,9-epoxy-(5Z)-tetradecenoic acid [cytosol] + acetyl-CoA [cytosol] + AMP [cytosol] + H2O2 [cytosol] + NADH [cytosol] + PPi [cytosol] | several | - | - | -
HMR_1168No1: (No1) | 1.87688e-05 prot_P09110 [extracellular] + pmet_HMR_1168 [peroxisome] => 3-oxo-10(R)-hydroxy-octadeca-(6E,8E,12Z)-trienoyl-CoA [peroxisome] + acetyl-CoA [peroxisome] | several | - | - | -
HMR_1211No1: (No1) | 1.87688e-05 prot_P09110 [extracellular] + pmet_HMR_1211 [peroxisome] => 3-oxo-10(S)-hydroxy-octadeca-(6E,8E,12Z)-trienoyl-CoA [peroxisome] + acetyl-CoA [peroxisome] | several | - | - | -
HMR_1260No1: (No1) | 1.87688e-05 prot_P09110 [extracellular] + pmet_HMR_1260 [peroxisome] => 18-CoA-18-oxo-dinor-LTB4 [peroxisome] + acetyl-CoA [peroxisome] | several | - | - | -
HMR_1277No1: (No1) | 1.87688e-05 prot_P09110 [extracellular] + pmet_HMR_1277 [peroxisome] => 3(S),10(R)-OH-octadeca-6-trans-4,12-cis-trienoyl-CoA [peroxisome] + acetyl-CoA [peroxisome] | several | - | - | -
HMR_1294No1: (No1) | 1.87688e-05 prot_P09110 [extracellular] + pmet_HMR_1294 [peroxisome] => acetyl-CoA [peroxisome] + omega-COOH-dinor-LTE4-CoA [peroxisome] | several | - | - | -
HMR_1301No1: (No1) | 1.87688e-05 prot_P09110 [extracellular] + pmet_HMR_1301 [peroxisome] => acetyl-CoA [peroxisome] + 5 H+ [peroxisome] + omega-COOH-tetranor-LTE3-CoA [peroxisome] | several | - | - | -
HMR_3060No1: (No1) | 1.87688e-05 prot_P09110 [extracellular] + pmet_HMR_3060 [peroxisome] => acetyl-CoA [peroxisome] + tetracosanoyl-CoA [peroxisome] | several | - | - | -
HMR_3065No1: (No1) | 1.87688e-05 prot_P09110 [extracellular] + pmet_HMR_3065 [peroxisome] => acetyl-CoA [peroxisome] + docosanoyl-CoA [peroxisome] | several | - | - | -
HMR_3069No1: (No1) | 1.87688e-05 prot_P09110 [extracellular] + pmet_HMR_3069 [peroxisome] => acetyl-CoA [peroxisome] + eicosanoyl-CoA [peroxisome] | several | - | - | -
HMR_3073No1: (No1) | 1.87688e-05 prot_P09110 [extracellular] + pmet_HMR_3073 [peroxisome] => acetyl-CoA [peroxisome] + stearoyl-CoA [peroxisome] | several | - | - | -
HMR_3077No1: (No1) | 1.87688e-05 prot_P09110 [extracellular] + pmet_HMR_3077 [peroxisome] => acetyl-CoA [peroxisome] + palmitoyl-CoA [peroxisome] | several | - | - | -
HMR_3081No1: (No1) | 1.87688e-05 prot_P09110 [extracellular] + pmet_HMR_3081 [peroxisome] => acetyl-CoA [peroxisome] + myristoyl-CoA [peroxisome] | several | - | - | -
HMR_3085No1: (No1) | 1.87688e-05 prot_P09110 [extracellular] + pmet_HMR_3085 [peroxisome] => acetyl-CoA [peroxisome] + lauroyl-CoA [peroxisome] | several | - | - | -
HMR_3089No1: (No1) | 1.87688e-05 prot_P09110 [extracellular] + pmet_HMR_3089 [peroxisome] => acetyl-CoA [peroxisome] + decanoyl-CoA [peroxisome] | several | - | - | -
HMR_3093No1: (No1) | 1.87688e-05 prot_P09110 [extracellular] + pmet_HMR_3093 [peroxisome] => acetyl-CoA [peroxisome] + octanoyl-CoA [peroxisome] | several | - | - | -
HMR_3097No1: (No1) | 1.87688e-05 prot_P09110 [extracellular] + pmet_HMR_3097 [peroxisome] => acetyl-CoA [peroxisome] + hexanoyl-CoA [peroxisome] | several | - | - | -
HMR_3101No1: (No1) | 1.87688e-05 prot_P09110 [extracellular] + pmet_HMR_3101 [peroxisome] => acetyl-CoA [peroxisome] + butyryl-CoA [peroxisome] | several | - | - | -
HMR_3329No1: (No1) | 1.87688e-05 prot_P09110 [extracellular] + pmet_HMR_3329 [peroxisome] => (15Z)-tetracosenoyl-CoA [peroxisome] + acetyl-CoA [peroxisome] | several | - | - | -
HMR_3333No1: (No1) | 1.87688e-05 prot_P09110 [extracellular] + pmet_HMR_3333 [peroxisome] => (13Z)-docosenoyl-CoA [peroxisome] + acetyl-CoA [peroxisome] | several | - | - | -
HMR_3337No1: (No1) | 1.87688e-05 prot_P09110 [extracellular] + pmet_HMR_3337 [peroxisome] => (11Z)-eicosenoyl-CoA [peroxisome] + acetyl-CoA [peroxisome] | several | - | - | -
HMR_3341No1: (No1) | 1.87688e-05 prot_P09110 [extracellular] + pmet_HMR_3341 [peroxisome] => acetyl-CoA [peroxisome] + oleoyl-CoA [peroxisome] | several | - | - | -
HMR_3345No1: (No1) | 1.87688e-05 prot_P09110 [extracellular] + pmet_HMR_3345 [peroxisome] => 7-hexadecenoyl-CoA [peroxisome] + acetyl-CoA [peroxisome] | several | - | - | -
HMR_3349No1: (No1) | 1.87688e-05 prot_P09110 [extracellular] + pmet_HMR_3349 [peroxisome] => 5-tetradecenoyl-CoA [peroxisome] + acetyl-CoA [peroxisome] | several | - | - | -
HMR_3353No1: (No1) | 1.87688e-05 prot_P09110 [extracellular] + pmet_HMR_3353 [peroxisome] => (3Z)-dodecenoyl-CoA [peroxisome] + acetyl-CoA [peroxisome] | several | - | - | -
HMR_3368No1: (No1) | 1.87688e-05 prot_P09110 [extracellular] + pmet_HMR_3368 [peroxisome] => (7Z)-tetradecenoyl-CoA [peroxisome] + acetyl-CoA [peroxisome] | several | - | - | -
HMR_3373No1: (No1) | 1.87688e-05 prot_P09110 [extracellular] + pmet_HMR_3373 [peroxisome] => (5Z)-dodecenoyl-CoA [peroxisome] + acetyl-CoA [peroxisome] | several | - | - | -
HMR_3505No1: (No1) | 1.87688e-05 prot_P09110 [extracellular] + pmet_HMR_3505 [peroxisome] => 4,8,12-trimethyltridecanoyl-CoA [peroxisome] + propanoyl-CoA [peroxisome] | several | - | - | -
HMR_3510No1: (No1) | 1.87688e-05 prot_P09110 [extracellular] + pmet_HMR_3510 [peroxisome] => (2R,6R,10R)-trimethyl-hendecanoyl-CoA [peroxisome] + acetyl-CoA [peroxisome] | several | - | - | -
HMR_3511No1: (No1) | (2R,6R,10R)-trimethyl-hendecanoyl-CoA [peroxisome] + 4.56121e-06 prot_Q9UHK6 [extracellular] => (2S,6R,10R)-trimethyl-hendecanoyl-CoA [peroxisome] | several | - | - | -
HMR_3515No1: (No1) | 1.87688e-05 prot_P09110 [extracellular] + pmet_HMR_3515 [peroxisome] => 4(R),8-dimethyl-nonanoyl-CoA [peroxisome] + propanoyl-CoA [peroxisome] | several | - | - | -
HMR_3305No1: (No1) | 1.87688e-05 prot_P09110 [extracellular] + pmet_HMR_3305 [peroxisome] => acetyl-CoA [peroxisome] + cis,cis-palmito-7,10-dienoyl-CoA [peroxisome] | several | - | - | -
HMR_3310No1: (No1) | 1.87688e-05 prot_P09110 [extracellular] + pmet_HMR_3310 [peroxisome] => acetyl-CoA [peroxisome] + cis,cis-myristo-5,8-dienoyl-CoA [peroxisome] | several | - | - | -
HMR_3315No1: (No1) | 1.87688e-05 prot_P09110 [extracellular] + pmet_HMR_3315 [peroxisome] => acetyl-CoA [peroxisome] + cis,cis-3,6-dodecadienoyl-CoA [peroxisome] | several | - | - | -
HMR_3320No1: (No1) | 1.87688e-05 prot_P09110 [extracellular] + pmet_HMR_3320 [peroxisome] => 4-cis-decenoyl-CoA [peroxisome] + acetyl-CoA [peroxisome] | several | - | - | -
HMR_3398No1: (No1) | 1.87688e-05 prot_P09110 [extracellular] + pmet_HMR_3398 [mitochondria] => 7 acetyl-CoA [mitochondria] + 5 FADH2 [mitochondria] + 6 H+ [mitochondria] + 6 NADH [mitochondria] | several | - | - | -
HMR_3406No1: (No1) | 1.87688e-05 prot_P09110 [extracellular] + pmet_HMR_3406 [mitochondria] => 9 acetyl-CoA [mitochondria] + 7 FADH2 [mitochondria] + 8 H+ [mitochondria] + 8 NADH [mitochondria] | several | - | - | -
HMR_3407No1: (No1) | 1.87688e-05 prot_P09110 [extracellular] + pmet_HMR_3407 [mitochondria] => 9 acetyl-CoA [mitochondria] + 7 FADH2 [mitochondria] + 8 H+ [mitochondria] + 8 NADH [mitochondria] | several | - | - | -
HMR_3408No1: (No1) | 1.87688e-05 prot_P09110 [extracellular] + pmet_HMR_3408 [mitochondria] => 9 acetyl-CoA [mitochondria] + 7 FADH2 [mitochondria] + 8 H+ [mitochondria] + 8 NADH [mitochondria] | several | - | - | -
HMR_3409No1: (No1) | 1.87688e-05 prot_P09110 [extracellular] + pmet_HMR_3409 [mitochondria] => 9 acetyl-CoA [mitochondria] + 6 FADH2 [mitochondria] + 8 H+ [mitochondria] + 8 NADH [mitochondria] | several | - | - | -
HMR_3411No1: (No1) | 1.87688e-05 prot_P09110 [extracellular] + pmet_HMR_3411 [mitochondria] => 10 acetyl-CoA [mitochondria] + 8 FADH2 [mitochondria] + 9 H+ [mitochondria] + 9 NADH [mitochondria] | several | - | - | -
HMR_3413No1: (No1) | 1.87688e-05 prot_P09110 [extracellular] + pmet_HMR_3413 [mitochondria] => 10 acetyl-CoA [mitochondria] + 7 FADH2 [mitochondria] + 9 H+ [mitochondria] + 9 NADH [mitochondria] | several | - | - | -
HMR_3414No1: (No1) | 1.87688e-05 prot_P09110 [extracellular] + pmet_HMR_3414 [mitochondria] => 10 acetyl-CoA [mitochondria] + 6 FADH2 [mitochondria] + 9 H+ [mitochondria] + 9 NADH [mitochondria] | several | - | - | -
HMR_3416No1: (No1) | 1.87688e-05 prot_P09110 [extracellular] + pmet_HMR_3416 [mitochondria] => 11 acetyl-CoA [mitochondria] + 9 FADH2 [mitochondria] + 10 H+ [mitochondria] + 10 NADH [mitochondria] | several | - | - | -
draw_prot_P09210 | 25.6637 prot_pool [peroxisome] => prot_P09210 [extracellular] | several | - | GSTA2 [unknown_192] | -
HMR_6815No14: (No14) | pmet_HMR_6815 [cytosol] + 2.89352e-08 prot_P09210 [extracellular] => dopaminochrome [cytosol] + GSH [cytosol] | several | - | - | -
HMR_1050No14: (No14) | 2.02758e-07 prot_P09210 [extracellular] + pmet_HMR_1050 [cytosol] => hepoxilin A3-c [cytosol] | several | - | - | -
HMR_1054No14: (No14) | 2.02758e-07 prot_P09210 [extracellular] + pmet_HMR_1054 [peroxisome] => hepoxilin A3-c [peroxisome] | several | - | - | -
HMR_1119No14: (No14) | 2.02758e-07 prot_P09210 [extracellular] + pmet_HMR_1119 [cytosol] => 12-oxo-c-LTB3 [cytosol] | several | - | - | -
HMR_1120No14: (No14) | 2.02758e-07 prot_P09210 [extracellular] + pmet_HMR_1120 [mitochondria] => 12-oxo-c-LTB3 [mitochondria] | several | - | - | -
HMR_1121No14: (No14) | 2.02758e-07 prot_P09210 [extracellular] + pmet_HMR_1121 [endoplasmic reticulum] => 12-oxo-c-LTB3 [endoplasmic reticulum] | several | - | - | -
HMR_1122No14: (No14) | 2.02758e-07 prot_P09210 [extracellular] + pmet_HMR_1122 [peroxisome] => 12-oxo-c-LTB3 [peroxisome] | several | - | - | -
HMR_2068No14: (No14) | 2.89352e-08 prot_P09210 [extracellular] + pmet_HMR_2068 [cytosol] => estrone-2,3-quinone [cytosol] + GSH [cytosol] | several | - | - | -
HMR_2069No14: (No14) | 2.89352e-08 prot_P09210 [extracellular] + pmet_HMR_2069 [mitochondria] => estrone-2,3-quinone [mitochondria] + GSH [mitochondria] | several | - | - | -
HMR_2070No14: (No14) | 2.89352e-08 prot_P09210 [extracellular] + pmet_HMR_2070 [endoplasmic reticulum] => estrone-2,3-quinone [endoplasmic reticulum] + GSH [endoplasmic reticulum] | several | - | - | -
HMR_2071No14: (No14) | 2.89352e-08 prot_P09210 [extracellular] + pmet_HMR_2071 [peroxisome] => estrone-2,3-quinone [peroxisome] + GSH [peroxisome] | several | - | - | -
HMR_2072No14: (No14) | 2.89352e-08 prot_P09210 [extracellular] + pmet_HMR_2072 [cytosol] => estrone-2,3-quinone [cytosol] + GSH [cytosol] | several | - | - | -
HMR_2073No14: (No14) | 2.89352e-08 prot_P09210 [extracellular] + pmet_HMR_2073 [mitochondria] => estrone-2,3-quinone [mitochondria] + GSH [mitochondria] | several | - | - | -
HMR_2074No14: (No14) | 2.89352e-08 prot_P09210 [extracellular] + pmet_HMR_2074 [endoplasmic reticulum] => estrone-2,3-quinone [endoplasmic reticulum] + GSH [endoplasmic reticulum] | several | - | - | -
HMR_2075No14: (No14) | 2.89352e-08 prot_P09210 [extracellular] + pmet_HMR_2075 [peroxisome] => estrone-2,3-quinone [peroxisome] + GSH [peroxisome] | several | - | - | -
HMR_2083No14: (No14) | 2.89352e-08 prot_P09210 [extracellular] + pmet_HMR_2083 [cytosol] => estrone-3,4-quinone [cytosol] + GSH [cytosol] | several | - | - | -
HMR_2084No14: (No14) | 2.89352e-08 prot_P09210 [extracellular] + pmet_HMR_2084 [mitochondria] => estrone-3,4-quinone [mitochondria] + GSH [mitochondria] | several | - | - | -
HMR_2085No14: (No14) | 2.89352e-08 prot_P09210 [extracellular] + pmet_HMR_2085 [endoplasmic reticulum] => estrone-3,4-quinone [endoplasmic reticulum] + GSH [endoplasmic reticulum] | several | - | - | -
HMR_2086No14: (No14) | 2.89352e-08 prot_P09210 [extracellular] + pmet_HMR_2086 [peroxisome] => estrone-3,4-quinone [peroxisome] + GSH [peroxisome] | several | - | - | -
HMR_2095No14: (No14) | 2.02758e-07 prot_P09210 [extracellular] + pmet_HMR_2095 [cytosol] => 4-hydroxy-17beta-estradiol-2-S-glutathione [cytosol] | several | - | - | -
HMR_2096No14: (No14) | 2.02758e-07 prot_P09210 [extracellular] + pmet_HMR_2096 [mitochondria] => 4-hydroxy-17beta-estradiol-2-S-glutathione [mitochondria] | several | - | - | -
HMR_2097No14: (No14) | 2.02758e-07 prot_P09210 [extracellular] + pmet_HMR_2097 [endoplasmic reticulum] => 4-hydroxy-17beta-estradiol-2-S-glutathione [endoplasmic reticulum] | several | - | - | -
HMR_2098No14: (No14) | 2.02758e-07 prot_P09210 [extracellular] + pmet_HMR_2098 [peroxisome] => 4-hydroxy-17beta-estradiol-2-S-glutathione [peroxisome] | several | - | - | -
HMR_2106No14: (No14) | 2.02758e-07 prot_P09210 [extracellular] + pmet_HMR_2106 [cytosol] => 2-hydroxy-17beta-estradiol-4-S-glutathione [cytosol] | several | - | - | -
HMR_2107No14: (No14) | 2.02758e-07 prot_P09210 [extracellular] + pmet_HMR_2107 [mitochondria] => 2-hydroxy-17beta-estradiol-4-S-glutathione [mitochondria] | several | - | - | -
HMR_2108No14: (No14) | 2.02758e-07 prot_P09210 [extracellular] + pmet_HMR_2108 [endoplasmic reticulum] => 2-hydroxy-17beta-estradiol-4-S-glutathione [endoplasmic reticulum] | several | - | - | -
HMR_2109No14: (No14) | 2.02758e-07 prot_P09210 [extracellular] + pmet_HMR_2109 [peroxisome] => 2-hydroxy-17beta-estradiol-4-S-glutathione [peroxisome] | several | - | - | -
HMR_2110No14: (No14) | 2.02758e-07 prot_P09210 [extracellular] + pmet_HMR_2110 [cytosol] => 2-hydroxy-17beta-estradiol-1-S-glutathione [cytosol] | several | - | - | -
HMR_2111No14: (No14) | 2.02758e-07 prot_P09210 [extracellular] + pmet_HMR_2111 [mitochondria] => 2-hydroxy-17beta-estradiol-1-S-glutathione [mitochondria] | several | - | - | -
HMR_2112No14: (No14) | 2.02758e-07 prot_P09210 [extracellular] + pmet_HMR_2112 [endoplasmic reticulum] => 2-hydroxy-17beta-estradiol-1-S-glutathione [endoplasmic reticulum] | several | - | - | -
HMR_2113No14: (No14) | 2.02758e-07 prot_P09210 [extracellular] + pmet_HMR_2113 [peroxisome] => 2-hydroxy-17beta-estradiol-1-S-glutathione [peroxisome] | several | - | - | -
HMR_1367No15: (No15) | 2.02758e-07 prot_P09210 [extracellular] + pmet_HMR_1367 [cytosol] => S-(PGJ2)-glutathione [cytosol] | several | - | - | -
HMR_1370No14: (No14) | 2.02758e-07 prot_P09210 [extracellular] + pmet_HMR_1370 [cytosol] => S-(PGA2)-glutathione [cytosol] | several | - | - | -
HMR_1379No14: (No14) | 2.02758e-07 prot_P09210 [extracellular] + pmet_HMR_1379 [cytosol] => S-(9-deoxy-delta9,12-PGD2)-glutathione [cytosol] | several | - | - | -
HMR_1384No14: (No14) | 2.02758e-07 prot_P09210 [extracellular] + pmet_HMR_1384 [cytosol] => S-(9-deoxy-delta12-PGD2)-glutathione [cytosol] | several | - | - | -
HMR_1398No14: (No14) | 2.02758e-07 prot_P09210 [extracellular] + pmet_HMR_1398 [cytosol] => S-(PGA1)-glutathione [cytosol] | several | - | - | -
HMR_6995No13: (No13) | 2.89352e-08 prot_P09210 [extracellular] + pmet_HMR_6995 [cytosol] => benzo[a]pyrene-4,5-oxide [cytosol] + GSH [cytosol] | several | - | - | -
HMR_6998No13: (No13) | 2.02758e-07 prot_P09210 [extracellular] + pmet_HMR_6998 [cytosol] => 7,8-dihydro-7-hydroxy-8-S-glutathionyl-benzo[a]pyrene [cytosol] + H2O [cytosol] | several | - | - | -
HMR_7003No13: (No13) | 2.02758e-07 prot_P09210 [extracellular] + pmet_HMR_7003 [cytosol] => (1R)-hydroxy-(2R)-glutathionyl-1,2-dihydronaphthalene [cytosol] | several | - | - | -
HMR_7013No13: (No13) | 2.02758e-07 prot_P09210 [extracellular] + pmet_HMR_7013 [cytosol] => (1S)-hydroxy-(2S)-glutathionyl-1,2-dihydronaphthalene [cytosol] | several | - | - | -
HMR_7022No13: (No13) | 2.02758e-07 prot_P09210 [extracellular] + pmet_HMR_7022 [cytosol] => aflatoxin B1-exo-8,9-epoxide-GSH [cytosol] | several | - | - | -
HMR_7029No13: (No13) | 2.02758e-07 prot_P09210 [extracellular] + pmet_HMR_7029 [cytosol] => hydrochloride [cytosol] + S-(1,2-dichlorovinyl)glutathione [cytosol] | several | - | - | -
HMR_7041No13: (No13) | 2.02758e-07 prot_P09210 [extracellular] + pmet_HMR_7041 [cytosol] => 3,4-dihydro-3-hydroxy-4-S-glutathionyl bromobenzene [cytosol] | several | - | - | -
HMR_7050No13: (No13) | 2.02758e-07 prot_P09210 [extracellular] + pmet_HMR_7050 [cytosol] => 2,3-dihydro-2-S-glutathionyl-3-hydroxy bromobenzene [cytosol] | several | - | - | -
HMR_7079No13: (No13) | 2.02758e-07 prot_P09210 [extracellular] + pmet_HMR_7079 [cytosol] => 1-nitro-5-hydroxy-6-glutathionyl-5,6-dihydronaphthalene [cytosol] | several | - | - | -
HMR_7080No13: (No13) | 2.02758e-07 prot_P09210 [extracellular] + pmet_HMR_7080 [cytosol] => 1-nitro-5-glutathionyl-6-hydroxy-5,6-dihydronaphthalene [cytosol] | several | - | - | -
HMR_7083No13: (No13) | 2.02758e-07 prot_P09210 [extracellular] + pmet_HMR_7083 [cytosol] => 1-nitro-7-hydroxy-8-glutathionyl-7,8-dihydronaphthalene [cytosol] | several | - | - | -
HMR_7084No13: (No13) | 2.02758e-07 prot_P09210 [extracellular] + pmet_HMR_7084 [cytosol] => 1-nitro-7-glutathionyl-8-hydroxy-7,8-dihydronaphthalene [cytosol] | several | - | - | -
HMR_7089No13: (No13) | 2.02758e-07 prot_P09210 [extracellular] + pmet_HMR_7089 [cytosol] => S-(2,2-dichloro-1-hydroxy)ethyl glutathione [cytosol] | several | - | - | -
HMR_7100No13: (No13) | 2.02758e-07 prot_P09210 [extracellular] + pmet_HMR_7100 [cytosol] => hydrobromic acid [cytosol] + S-(formylmethyl)glutathione [cytosol] | several | - | - | -
draw_prot_P09246 | 132.139 prot_pool [peroxisome] => prot_P09246 [extracellular] | several | - | DBP [unknown_193] | -
HMR_0744No2: (No2) | pmet_HMR_0744 [cytosol] + 0.00650533 prot_P09246 [extracellular] => ADP [cytosol] + sphinganine-1-phosphate [cytosol] | several | - | - | -
HMR_0773No2: (No2) | 0.00650533 prot_P09246 [extracellular] + pmet_HMR_0773 [cytosol] => ADP [cytosol] + sphingosine-1-phosphate [cytosol] | several | - | - | -
draw_prot_P09417 | 25.7893 prot_pool [peroxisome] => prot_P09417 [extracellular] | several | - | QDPR [unknown_194] | -
draw_prot_P09455 | 15.85 prot_pool [peroxisome] => prot_P09455 [extracellular] | several | - | RBP1 | -
HMR_6635No2: (No2) | pmet_HMR_6635 [cytosol] + 0.031746 prot_P09455 [extracellular] => 1-lysolecithin pool [cytosol] + retinyl-ester [cytosol] | several | - | - | -
HMR_6639No2: (No2) | 0.031746 prot_P09455 [extracellular] + pmet_HMR_6639 [cytosol] => 11-cis-retinyl-palmitate [cytosol] + 1-lysolecithin pool [cytosol] | several | - | - | -
draw_prot_P09488 | 25.7115 prot_pool [peroxisome] => prot_P09488 [extracellular] | several | - | GSTM1 [unknown_195] | -
HMR_6815No5: (No5) | pmet_HMR_6815 [cytosol] + 2.89352e-08 prot_P09488 [extracellular] => dopaminochrome [cytosol] + GSH [cytosol] | several | - | - | -
HMR_1050No5: (No5) | 2.02758e-07 prot_P09488 [extracellular] + pmet_HMR_1050 [cytosol] => hepoxilin A3-c [cytosol] | several | - | - | -
HMR_1054No5: (No5) | 2.02758e-07 prot_P09488 [extracellular] + pmet_HMR_1054 [peroxisome] => hepoxilin A3-c [peroxisome] | several | - | - | -
HMR_1119No5: (No5) | 2.02758e-07 prot_P09488 [extracellular] + pmet_HMR_1119 [cytosol] => 12-oxo-c-LTB3 [cytosol] | several | - | - | -
HMR_1120No5: (No5) | 2.02758e-07 prot_P09488 [extracellular] + pmet_HMR_1120 [mitochondria] => 12-oxo-c-LTB3 [mitochondria] | several | - | - | -
HMR_1121No5: (No5) | 2.02758e-07 prot_P09488 [extracellular] + pmet_HMR_1121 [endoplasmic reticulum] => 12-oxo-c-LTB3 [endoplasmic reticulum] | several | - | - | -
HMR_1122No5: (No5) | 2.02758e-07 prot_P09488 [extracellular] + pmet_HMR_1122 [peroxisome] => 12-oxo-c-LTB3 [peroxisome] | several | - | - | -
HMR_2068No5: (No5) | 2.89352e-08 prot_P09488 [extracellular] + pmet_HMR_2068 [cytosol] => estrone-2,3-quinone [cytosol] + GSH [cytosol] | several | - | - | -
HMR_2069No5: (No5) | 2.89352e-08 prot_P09488 [extracellular] + pmet_HMR_2069 [mitochondria] => estrone-2,3-quinone [mitochondria] + GSH [mitochondria] | several | - | - | -
HMR_2070No5: (No5) | 2.89352e-08 prot_P09488 [extracellular] + pmet_HMR_2070 [endoplasmic reticulum] => estrone-2,3-quinone [endoplasmic reticulum] + GSH [endoplasmic reticulum] | several | - | - | -
HMR_2071No5: (No5) | 2.89352e-08 prot_P09488 [extracellular] + pmet_HMR_2071 [peroxisome] => estrone-2,3-quinone [peroxisome] + GSH [peroxisome] | several | - | - | -
HMR_2072No5: (No5) | 2.89352e-08 prot_P09488 [extracellular] + pmet_HMR_2072 [cytosol] => estrone-2,3-quinone [cytosol] + GSH [cytosol] | several | - | - | -
HMR_2073No5: (No5) | 2.89352e-08 prot_P09488 [extracellular] + pmet_HMR_2073 [mitochondria] => estrone-2,3-quinone [mitochondria] + GSH [mitochondria] | several | - | - | -
HMR_2074No5: (No5) | 2.89352e-08 prot_P09488 [extracellular] + pmet_HMR_2074 [endoplasmic reticulum] => estrone-2,3-quinone [endoplasmic reticulum] + GSH [endoplasmic reticulum] | several | - | - | -
HMR_2075No5: (No5) | 2.89352e-08 prot_P09488 [extracellular] + pmet_HMR_2075 [peroxisome] => estrone-2,3-quinone [peroxisome] + GSH [peroxisome] | several | - | - | -
HMR_2083No5: (No5) | 2.89352e-08 prot_P09488 [extracellular] + pmet_HMR_2083 [cytosol] => estrone-3,4-quinone [cytosol] + GSH [cytosol] | several | - | - | -
HMR_2084No5: (No5) | 2.89352e-08 prot_P09488 [extracellular] + pmet_HMR_2084 [mitochondria] => estrone-3,4-quinone [mitochondria] + GSH [mitochondria] | several | - | - | -
HMR_2085No5: (No5) | 2.89352e-08 prot_P09488 [extracellular] + pmet_HMR_2085 [endoplasmic reticulum] => estrone-3,4-quinone [endoplasmic reticulum] + GSH [endoplasmic reticulum] | several | - | - | -
HMR_2086No5: (No5) | 2.89352e-08 prot_P09488 [extracellular] + pmet_HMR_2086 [peroxisome] => estrone-3,4-quinone [peroxisome] + GSH [peroxisome] | several | - | - | -
HMR_2095No5: (No5) | 2.02758e-07 prot_P09488 [extracellular] + pmet_HMR_2095 [cytosol] => 4-hydroxy-17beta-estradiol-2-S-glutathione [cytosol] | several | - | - | -
HMR_2096No5: (No5) | 2.02758e-07 prot_P09488 [extracellular] + pmet_HMR_2096 [mitochondria] => 4-hydroxy-17beta-estradiol-2-S-glutathione [mitochondria] | several | - | - | -
HMR_2097No5: (No5) | 2.02758e-07 prot_P09488 [extracellular] + pmet_HMR_2097 [endoplasmic reticulum] => 4-hydroxy-17beta-estradiol-2-S-glutathione [endoplasmic reticulum] | several | - | - | -
HMR_2098No5: (No5) | 2.02758e-07 prot_P09488 [extracellular] + pmet_HMR_2098 [peroxisome] => 4-hydroxy-17beta-estradiol-2-S-glutathione [peroxisome] | several | - | - | -
HMR_2106No5: (No5) | 2.02758e-07 prot_P09488 [extracellular] + pmet_HMR_2106 [cytosol] => 2-hydroxy-17beta-estradiol-4-S-glutathione [cytosol] | several | - | - | -
HMR_2107No5: (No5) | 2.02758e-07 prot_P09488 [extracellular] + pmet_HMR_2107 [mitochondria] => 2-hydroxy-17beta-estradiol-4-S-glutathione [mitochondria] | several | - | - | -
HMR_2108No5: (No5) | 2.02758e-07 prot_P09488 [extracellular] + pmet_HMR_2108 [endoplasmic reticulum] => 2-hydroxy-17beta-estradiol-4-S-glutathione [endoplasmic reticulum] | several | - | - | -
HMR_2109No5: (No5) | 2.02758e-07 prot_P09488 [extracellular] + pmet_HMR_2109 [peroxisome] => 2-hydroxy-17beta-estradiol-4-S-glutathione [peroxisome] | several | - | - | -
HMR_2110No5: (No5) | 2.02758e-07 prot_P09488 [extracellular] + pmet_HMR_2110 [cytosol] => 2-hydroxy-17beta-estradiol-1-S-glutathione [cytosol] | several | - | - | -
HMR_2111No5: (No5) | 2.02758e-07 prot_P09488 [extracellular] + pmet_HMR_2111 [mitochondria] => 2-hydroxy-17beta-estradiol-1-S-glutathione [mitochondria] | several | - | - | -
HMR_2112No5: (No5) | 2.02758e-07 prot_P09488 [extracellular] + pmet_HMR_2112 [endoplasmic reticulum] => 2-hydroxy-17beta-estradiol-1-S-glutathione [endoplasmic reticulum] | several | - | - | -
HMR_2113No5: (No5) | 2.02758e-07 prot_P09488 [extracellular] + pmet_HMR_2113 [peroxisome] => 2-hydroxy-17beta-estradiol-1-S-glutathione [peroxisome] | several | - | - | -
HMR_1367No5: (No5) | 2.02758e-07 prot_P09488 [extracellular] + pmet_HMR_1367 [cytosol] => S-(PGJ2)-glutathione [cytosol] | several | - | - | -
HMR_1370No5: (No5) | 2.02758e-07 prot_P09488 [extracellular] + pmet_HMR_1370 [cytosol] => S-(PGA2)-glutathione [cytosol] | several | - | - | -
HMR_1379No5: (No5) | 2.02758e-07 prot_P09488 [extracellular] + pmet_HMR_1379 [cytosol] => S-(9-deoxy-delta9,12-PGD2)-glutathione [cytosol] | several | - | - | -
HMR_1384No5: (No5) | 2.02758e-07 prot_P09488 [extracellular] + pmet_HMR_1384 [cytosol] => S-(9-deoxy-delta12-PGD2)-glutathione [cytosol] | several | - | - | -
HMR_1398No5: (No5) | 2.02758e-07 prot_P09488 [extracellular] + pmet_HMR_1398 [cytosol] => S-(PGA1)-glutathione [cytosol] | several | - | - | -
HMR_6995No4: (No4) | 2.89352e-08 prot_P09488 [extracellular] + pmet_HMR_6995 [cytosol] => benzo[a]pyrene-4,5-oxide [cytosol] + GSH [cytosol] | several | - | - | -
HMR_6998No4: (No4) | 2.02758e-07 prot_P09488 [extracellular] + pmet_HMR_6998 [cytosol] => 7,8-dihydro-7-hydroxy-8-S-glutathionyl-benzo[a]pyrene [cytosol] + H2O [cytosol] | several | - | - | -
HMR_7003No4: (No4) | 2.02758e-07 prot_P09488 [extracellular] + pmet_HMR_7003 [cytosol] => (1R)-hydroxy-(2R)-glutathionyl-1,2-dihydronaphthalene [cytosol] | several | - | - | -
HMR_7013No4: (No4) | 2.02758e-07 prot_P09488 [extracellular] + pmet_HMR_7013 [cytosol] => (1S)-hydroxy-(2S)-glutathionyl-1,2-dihydronaphthalene [cytosol] | several | - | - | -
HMR_7022No4: (No4) | 2.02758e-07 prot_P09488 [extracellular] + pmet_HMR_7022 [cytosol] => aflatoxin B1-exo-8,9-epoxide-GSH [cytosol] | several | - | - | -
HMR_7029No4: (No4) | 2.02758e-07 prot_P09488 [extracellular] + pmet_HMR_7029 [cytosol] => hydrochloride [cytosol] + S-(1,2-dichlorovinyl)glutathione [cytosol] | several | - | - | -
HMR_7041No4: (No4) | 2.02758e-07 prot_P09488 [extracellular] + pmet_HMR_7041 [cytosol] => 3,4-dihydro-3-hydroxy-4-S-glutathionyl bromobenzene [cytosol] | several | - | - | -
HMR_7050No4: (No4) | 2.02758e-07 prot_P09488 [extracellular] + pmet_HMR_7050 [cytosol] => 2,3-dihydro-2-S-glutathionyl-3-hydroxy bromobenzene [cytosol] | several | - | - | -
HMR_7079No4: (No4) | 2.02758e-07 prot_P09488 [extracellular] + pmet_HMR_7079 [cytosol] => 1-nitro-5-hydroxy-6-glutathionyl-5,6-dihydronaphthalene [cytosol] | several | - | - | -
HMR_7080No4: (No4) | 2.02758e-07 prot_P09488 [extracellular] + pmet_HMR_7080 [cytosol] => 1-nitro-5-glutathionyl-6-hydroxy-5,6-dihydronaphthalene [cytosol] | several | - | - | -
HMR_7083No4: (No4) | 2.02758e-07 prot_P09488 [extracellular] + pmet_HMR_7083 [cytosol] => 1-nitro-7-hydroxy-8-glutathionyl-7,8-dihydronaphthalene [cytosol] | several | - | - | -
HMR_7084No4: (No4) | 2.02758e-07 prot_P09488 [extracellular] + pmet_HMR_7084 [cytosol] => 1-nitro-7-glutathionyl-8-hydroxy-7,8-dihydronaphthalene [cytosol] | several | - | - | -
HMR_7089No4: (No4) | 2.02758e-07 prot_P09488 [extracellular] + pmet_HMR_7089 [cytosol] => S-(2,2-dichloro-1-hydroxy)ethyl glutathione [cytosol] | several | - | - | -
HMR_7100No4: (No4) | 2.02758e-07 prot_P09488 [extracellular] + pmet_HMR_7100 [cytosol] => hydrobromic acid [cytosol] + S-(formylmethyl)glutathione [cytosol] | several | - | - | -
draw_prot_P09619 | 123.967 prot_pool [peroxisome] => prot_P09619 [extracellular] | several | - | PDGFRB [unknown_196] | -
HMR_7617No26: (No26) | pmet_HMR_7617 [cytosol] + 5.05051e-06 prot_P09619 [extracellular] => tyrosine-phosphate [cytosol] + ADP [cytosol] | several | - | - | -
draw_prot_P09622 | 54.1766 prot_pool [peroxisome] => prot_P09622 [extracellular] | several | - | DLD [unknown_197] | -
HMR_4137No1: (No1) | pmet_HMR_4137 [mitochondria] + 4.83933e-07 prot_P09622 [extracellular] => acetyl-CoA [mitochondria] + CO2 [mitochondria] + H+ [mitochondria] + NADH [mitochondria] | several | - | - | -
HMR_6409No1: (No1) | 4.28009e-07 prot_P09622 [extracellular] + pmet_HMR_6409 [mitochondria] => dihydrolipoamide [mitochondria] + NAD+ [mitochondria] | several | - | - | -
HMR_8433No1: (No1) | 4.28009e-07 prot_P09622 [extracellular] + pmet_HMR_8433 [mitochondria] => CO2 [mitochondria] + S-aminomethyldihydrolipoamide [mitochondria] | several | - | - | -
HMR_8434No1: (No1) | 3.08985e-07 prot_P09622 [extracellular] + pmet_HMR_8434 [mitochondria] => 5,10-methylene-THF [mitochondria] + dihydrolipoamide [mitochondria] + NH3 [mitochondria] | several | - | - | -
HMR_8435No1: (No1) | 3.08985e-07 prot_P09622 [extracellular] + pmet_HMR_8435 [mitochondria] => CO2 [mitochondria] + S-aminomethyldihydrolipoylprotein [mitochondria] | several | - | - | -
HMR_8436No1: (No1) | 3.08985e-07 prot_P09622 [extracellular] + pmet_HMR_8436 [mitochondria] => 5,10-methylene-THF [mitochondria] + dihydrolipoylprotein [mitochondria] + NH3 [mitochondria] | several | - | - | -
HMR_8437No1: (No1) | 8.16993e-07 prot_P09622 [extracellular] + pmet_HMR_8437 [mitochondria] => dihydrolipoylprotein [mitochondria] + NAD+ [mitochondria] | several | - | - | -
HMR_4239No1: (No1) | 4.83933e-07 prot_P09622 [extracellular] + pmet_HMR_4239 [mitochondria] => CO2 [mitochondria] + glutaryl-CoA [mitochondria] + H+ [mitochondria] + NADH [mitochondria] | several | - | - | -
HMR_5297No1: (No1) | 4.83933e-07 prot_P09622 [extracellular] + pmet_HMR_5297 [mitochondria] => CO2 [mitochondria] + H+ [mitochondria] + NADH [mitochondria] + succinyl-CoA [mitochondria] | several | - | - | -